One subsystem of EMBL GEMs Propionibacterium namnetense NTS 31307302, a genome-scale metabolic model of Propionibacterium namnetense NTS 31307302: 16 reactions and 15 genes.
The model file names no subsystems; reactions are grouped by the subsystem or pathway that their identifiers have in BiGG, VMH, KEGG or MetaCyc, so a group may be only a fragment of its pathway.

- Allantoate + H2O <=> (-)-Ureidoglycolate + Urea in the cytosol. Allantoate amidinohydrolase  reversible (EC 3.5.3.4), no gene assigned.
- ATP + Alpha-D-Ribose 5-phosphate <=> AMP + H+ + 5-Phospho-alpha-D-ribose 1-diphosphate in the cytosol. Phosphoribosylpyrophosphate synthetase (EC 2.7.6.1), encoded by WP_002549704.1.
- ATP + 5-Phospho-alpha-D-ribose 1-diphosphate => Diphosphate + 1-(5-Phosphoribosyl)-ATP in the cytosol. ATP phosphoribosyltransferase (EC 2.4.2.17), encoded by WP_063811350.1.
- H2O + 1-(5-Phosphoribosyl)-ATP => H+ + Diphosphate + 1-(5-Phosphoribosyl)-AMP in the cytosol. Phosphoribosyl-ATP pyrophosphatase (EC 3.6.1.31), encoded by WP_063811351.1.
- H2O + 1-(5-Phosphoribosyl)-AMP => 1-(5-Phosphoribosyl)-5-[(5-phosphoribosylamino)methylideneamino]imidazole-4-carboxamide in the cytosol. Phosphoribosyl-AMP cyclohydrolase (EC 3.5.4.19), encoded by WP_042842593.1.
- 1-(5-Phosphoribosyl)-5-[(5-phosphoribosylamino)methylideneamino]imidazole-4-carboxamide <=> 5-[(5-phospho-1-deoxyribulos-1-ylamino)methylideneamino]-1-(5-phosphoribosyl)imidazole-4-carboxamide in the cytosol. 1-(5-phosphoribosyl)-5-[(5-phosphoribosylamino)methylideneamino)imidazole-4-carboxamide isomerase (EC 5.3.1.16), encoded by WP_002548774.1.
- L-Glutamine + 5-[(5-phospho-1-deoxyribulos-1-ylamino)methylideneamino]-1-(5-phosphoribosyl)imidazole-4-carboxamide => 5-Amino-1-(5-Phospho-D-ribosyl)imidazole-4-carboxamide + D-erythro-1-(Imidazol-4-yl)glycerol 3-phosphate + L-Glutamate + H+ in the cytosol. Imidazole-glycerol-3-phosphate synthase (EC 4.1.3.-), encoded by WP_002548368.1.
- D-erythro-1-(Imidazol-4-yl)glycerol 3-phosphate => H2O + 3-(Imidazol-4-yl)-2-oxopropyl phosphate in the cytosol. Imidazoleglycerol-phosphate dehydratase (EC 4.2.1.19), encoded by WP_002548772.1.
- L-Glutamate + 3-(Imidazol-4-yl)-2-oxopropyl phosphate => 2-Oxoglutarate + L-Histidinol phosphate in the cytosol. Histidinol-phosphate transaminase (EC 2.6.1.9), encoded by WP_002550115.1 or WP_063811325.1.
- H2O + L-Histidinol phosphate => L-Histidinol + Phosphate in the cytosol. Histidinol-phosphatase (EC 3.1.3.15), encoded by WP_042842564.1.
- H2O + L-Histidinol + 2 NAD+ => 3 H+ + L-Histidine + 2 NADH in the cytosol. Histidinol dehydrogenase (EC 1.1.1.23), encoded by WP_063811206.1.
- L-Histidine => Ammonium + Urocanate in the cytosol. Histidase r (EC 4.3.1.3), encoded by WP_063811771.1.
- H2O + Urocanate => 4-Imidazolone-5-propanoate in the cytosol. Urocanase (EC 4.2.1.49), encoded by WP_063811768.1.
- H2O + 4-Imidazolone-5-propanoate => H+ + N-Formimidoyl-L-glutamate in the cytosol. Imidazolonepropionase (EC 3.5.2.7), encoded by WP_063811770.1.
- 2 H+ + H2O + N-Formimidoyl-L-glutamate => Ammonia + N-Formyl-L-glutamate in the cytosol. FORGLUIH (EC 3.5.3.13), encoded by WP_063811769.1.
- H2O + N-Formyl-L-glutamate => Formate + L-Glutamate + 2 H+ in the cytosol. N-Formyl-L-glutamate amidohydrolase (EC 3.5.1.68), no gene assigned.

Genes: WP_063811350.1, WP_063811769.1, WP_063811771.1, WP_063811206.1, WP_042842564.1, WP_002550115.1, WP_063811325.1, WP_002548368.1, WP_002548772.1, WP_063811770.1, WP_042842593.1, WP_063811351.1, WP_002548774.1, WP_002549704.1, WP_063811768.1

Subsystem: Histidine metabolism